One subsystem of 997872.3 (emmamglass/ProbioticsAndWomensHealth), a genome-scale metabolic model of Atopobium minutum 10063974: 14 reactions and 15 genes.
The model file names no subsystems; reactions are grouped by the subsystem or pathway that their identifiers have in BiGG, VMH, KEGG or MetaCyc, so a group may be only a fragment of its pathway.
Identifiers like tphg:FUT81_06700 are KEGG genes, often of other species, which seem to stand in for this genome's matching genes.

1. 1-pyrroline-5-carboxylate reductase, EC 1.5.1.2
   L-Proline + NADP ⇌ 1-Pyrroline-5-carboxylate + NADPH + 2 H+  (cytosol)
   Genes: tphg:FUT81_06700

2. 1-pyrroline-5-carboxylate reductase, EC 1.5.1.2
   NAD + L-Proline ⇌ NADH + 2 H+ + 1-Pyrroline-5-carboxylate  (cytosol)
   Genes: tphg:FUT81_06700

3. HPROa, EC 1.5.1.2
   trans-4-Hydroxy-L-proline + NAD ⇌ 3-Hydroxy-L-1-pyrroline-5-carboxylate + NADH + 2 H+  (cytosol)
   Genes: tphg:FUT81_06700

4. L-hydroxyproline dehydrogenase (NADP), EC 1.5.1.2
   NADP + trans-4-Hydroxy-L-proline ⇌ NADPH + 2 H+ + 3-Hydroxy-L-1-pyrroline-5-carboxylate  (cytosol)
   Genes: tphg:FUT81_06700

5. L-erythro-4-Hydroxyglutamate:2-oxoglutarate aminotransferase, EC 2.6.1.1, 2.6.1.23
   (2S,4R)-2-amino-4-hydroxypentanedioate + 2-Oxoglutarate ⇌ (2R)-2-hydroxy-4-oxopentanedioate + L-Glutamate  (cytosol)
   Genes: ols:Olsu_0095

6. 4-(Glutamylamino)butanoate amidohydrolase, EC 3.5.1.94
   gamma-Glutamyl-GABA + H2O ⇌ GABA + L-Glutamate  (cytosol)
   Genes: mint:C7M51_01857 or sfj:SAMEA4384070_2124

7. Amino-Acid N-Acetyltransferase, EC 2.3.1.1
   Acetyl-CoA + L-Glutamate → N-Acetyl-L-glutamate + CoA + H+  (cytosol)
   Genes: plab:C6361_36060

8. Ornithine Decarboxylase, EC 4.1.1.17
   Ornithine + H+ → CO2 + Putrescine  (cytosol)
   Genes: nsh:GXM_10276

9. Urea-1-carboxylate amidohydrolase, EC 3.5.1.54
   Allophanate + H2O + 3 H+ → 2 CO2 + 2 NH3  (cytosol)
   Genes: ndp:E2C04_14660

10. Proline Racemase, EC 5.1.1.4
   L-Proline → D-Proline  (cytosol)
   Genes: hdi:HDIA_0807

11. ARGININE-DEIMINASE-RXN, EC 3.5.3.6
   L-Arginine + H2O → Citrulline + NH3  (cytosol)
   Genes: ols:Olsu_0836 or amic:Ami3637_09000

12. 4-Guanidinobutanamide amidohydrolase, EC 3.5.1.4
   4-Guanidinobutanamide + H2O → 4-Guanidinobutanoate + NH3  (cytosol)
   Genes: vei:Veis_0353 or lagg:B0E33_10030

13. Carbamoyl-phosphate:L-ornithine carbamoyltransferase, EC 2.1.3.3
   Ornithine + Carbamoylphosphate → Phosphate + H+ + Citrulline  (cytosol)
   Genes: kcr:Kcr_0501 or olo:ADJ70_12610

14. AGMATINE-DEIMINASE-RXN, EC 3.5.3.12
   Agmatine + H2O → N-Carbamoylputrescine + NH3  (cytosol)
   Genes: caer:CSV91_06095

Genes: tphg:FUT81_06700, ols:Olsu_0095, mint:C7M51_01857, sfj:SAMEA4384070_2124, nsh:GXM_10276, ndp:E2C04_14660, hdi:HDIA_0807, ols:Olsu_0836, amic:Ami3637_09000, plab:C6361_36060, vei:Veis_0353, lagg:B0E33_10030, kcr:Kcr_0501, olo:ADJ70_12610, caer:CSV91_06095

Subsystem: Arginine and proline metabolism